Pathway: Biosynthesis of amino acids - Amycolatopsis methanolica
KEGG pathway amq01230
Organism: Amycolatopsis methanolica (Prokaryotes > Bacteria > Actinomycetota > Amycolatopsis)
Derived from the reference map by orthology, which does not show that the pathway is active here.
Class: Pathway map

[Valine/isoleucine biosynthesis, pyruvate => valine / 2-oxobutanoate => isoleucine (module M00019, complete in this genome)]
1. Pyruvate => (S)-2-Acetolactate. (S)-2-Acetolactate + CO2 <=> 2 Pyruvate (R00226, EC 2.2.1.6). Catalysed by acetolactate synthase I/II/III large subunit: ilvB (AMETH_1506), ilvB (AMETH_5715), AMETH_6710; acetolactate synthase I/III small subunit: ilvH (AMETH_1507).
2. (S)-2-Acetolactate <=> 3-Hydroxy-3-methyl-2-oxobutanoic acid (R05071, EC 1.1.1.86). Catalysed by ketol-acid reductoisomerase: ilvC (AMETH_1508), ilvC (AMETH_4693).
3. 3-Hydroxy-3-methyl-2-oxobutanoic acid => (R)-2,3-Dihydroxy-3-methylbutanoate. (R)-2,3-Dihydroxy-3-methylbutanoate + NADP+ <=> 3-Hydroxy-3-methyl-2-oxobutanoic acid + NADPH + H+ (R04440, EC 1.1.1.86). Catalysed by ketol-acid reductoisomerase: ilvC.
* Alternative to steps 2-3: (S)-2-Acetolactate => (R)-2,3-Dihydroxy-3-methylbutanoate. (R)-2,3-Dihydroxy-3-methylbutanoate + NADP+ <=> (S)-2-Acetolactate + NADPH + H+ (R04439, EC 1.1.1.86). Catalysed by ketol-acid reductoisomerase: ilvC.
4. (R)-2,3-Dihydroxy-3-methylbutanoate => 3-Methyl-2-oxobutanoic acid. (R)-2,3-Dihydroxy-3-methylbutanoate <=> 3-Methyl-2-oxobutanoic acid + H2O (R04441, EC 4.2.1.9). Catalysed by dihydroxy-acid dehydratase: ilvD (AMETH_1499), ilvD (AMETH_3679), ilvD (AMETH_3907), ilvD (AMETH_6481).
5. 3-Methyl-2-oxobutanoic acid <=> L-Valine. L-Valine + 2-Oxoglutarate <=> 3-Methyl-2-oxobutanoic acid + L-Glutamate (R01214, EC 2.6.1.42). Catalysed by branched-chain amino acid aminotransferase: ilvE (AMETH_5138).
6. New starting compound: 2-Oxobutanoate => (S)-2-Aceto-2-hydroxybutanoate. Pyruvate + 2-Oxobutanoate <=> (S)-2-Aceto-2-hydroxybutanoate + CO2 (R08648, EC 2.2.1.6). Catalysed by acetolactate synthase I/II/III large subunit: ilvB, AMETH_6710; acetolactate synthase I/III small subunit: ilvH.
7. (S)-2-Aceto-2-hydroxybutanoate <=> (R)-3-Hydroxy-3-methyl-2-oxopentanoate (R05069, EC 1.1.1.86). Catalysed by ketol-acid reductoisomerase: ilvC.
8. (R)-3-Hydroxy-3-methyl-2-oxopentanoate => (R)-2,3-Dihydroxy-3-methylpentanoate. (R)-2,3-Dihydroxy-3-methylpentanoate + NADP+ <=> (R)-3-Hydroxy-3-methyl-2-oxopentanoate + NADPH + H+ (R05068, EC 1.1.1.86). Catalysed by ketol-acid reductoisomerase: ilvC.
9. (R)-2,3-Dihydroxy-3-methylpentanoate => (S)-3-Methyl-2-oxopentanoic acid. (R)-2,3-Dihydroxy-3-methylpentanoate <=> (S)-3-Methyl-2-oxopentanoic acid + H2O (R05070, EC 4.2.1.9). Catalysed by dihydroxy-acid dehydratase: ilvD.
10. (S)-3-Methyl-2-oxopentanoic acid <=> L-Isoleucine. L-Isoleucine + 2-Oxoglutarate <=> (S)-3-Methyl-2-oxopentanoic acid + L-Glutamate (R02199, EC 2.6.1.42). Catalysed by branched-chain amino acid aminotransferase: ilvE.

[Histidine biosynthesis, PRPP => histidine (module M00026, complete in this genome)]
1. 5-Phospho-alpha-D-ribose 1-diphosphate => 1-(5-Phospho-D-ribosyl)-ATP. 1-(5-Phospho-D-ribosyl)-ATP + Diphosphate <=> ATP + 5-Phospho-alpha-D-ribose 1-diphosphate (R01071, EC 2.4.2.17). Catalysed by ATP phosphoribosyltransferase: hisG (AMETH_3559).
2. 1-(5-Phospho-D-ribosyl)-ATP => Phosphoribosyl-AMP. 1-(5-Phospho-D-ribosyl)-ATP + H2O <=> Phosphoribosyl-AMP + Diphosphate (R04035, EC 3.6.1.31). Catalysed by phosphoribosyl-ATP pyrophosphohydrolase: hisE (AMETH_3560).
3. Phosphoribosyl-AMP => 5-(5-Phospho-D-ribosylaminoformimino)-1-(5-phosphoribosyl)-imidazole-4-carboxamide. Phosphoribosyl-AMP + H2O <=> 5-(5-Phospho-D-ribosylaminoformimino)-1-(5-phosphoribosyl)-imidazole-4-carboxamide (R04037, EC 3.5.4.19). Catalysed by phosphoribosyl-AMP cyclohydrolase: hisI (AMETH_5076).
4. 5-(5-Phospho-D-ribosylaminoformimino)-1-(5-phosphoribosyl)-imidazole-4-carboxamide <=> N-(5'-Phospho-D-1'-ribulosylformimino)-5-amino-1-(5''-phospho-D-ribosyl)-4-imidazolecarboxamide (R04640, EC 5.3.1.16). Catalysed by phosphoribosyl isomerase A: hisA (AMETH_5080).
5. N-(5'-Phospho-D-1'-ribulosylformimino)-5-amino-1-(5''-phospho-D-ribosyl)-4-imidazolecarboxamide => D-erythro-1-(Imidazol-4-yl)glycerol 3-phosphate. N-(5'-Phospho-D-1'-ribulosylformimino)-5-amino-1-(5''-phospho-D-ribosyl)-4-imidazolecarboxamide + L-Glutamine <=> D-erythro-1-(Imidazol-4-yl)glycerol 3-phosphate + 1-(5'-Phosphoribosyl)-5-amino-4-imidazolecarboxamide + L-Glutamate (R04558, EC 4.3.2.10). Catalysed by imidazole glycerol-phosphate synthase subunit HisF: hisF (AMETH_5077); imidazole glycerol-phosphate synthase subunit HisH: hisH (AMETH_5081).
6. D-erythro-1-(Imidazol-4-yl)glycerol 3-phosphate => 3-(Imidazol-4-yl)-2-oxopropyl phosphate. D-erythro-1-(Imidazol-4-yl)glycerol 3-phosphate <=> 3-(Imidazol-4-yl)-2-oxopropyl phosphate + H2O (R03457, EC 4.2.1.19). Catalysed by imidazoleglycerol-phosphate dehydratase: hisB (AMETH_5093).
7. 3-(Imidazol-4-yl)-2-oxopropyl phosphate => L-Histidinol phosphate. L-Histidinol phosphate + 2-Oxoglutarate <=> 3-(Imidazol-4-yl)-2-oxopropyl phosphate + L-Glutamate (R03243, EC 2.6.1.9). Catalysed by histidinol-phosphate aminotransferase: hisC (AMETH_0287), hisC (AMETH_5094), hisC (AMETH_5454).
8. L-Histidinol phosphate => L-Histidinol. L-Histidinol phosphate + H2O <=> L-Histidinol + Orthophosphate (R03013, EC 3.1.3.15). Catalysed by histidinol-phosphatase: suhB (AMETH_0897).
9. L-Histidinol => L-Histidinal. L-Histidinol + NAD+ <=> L-Histidinal + NADH + H+ (R03012, EC 1.1.1.23). Catalysed by histidinol dehydrogenase: hisD (AMETH_5095).
10. L-Histidinal => L-Histidine. L-Histidinal + H2O + NAD+ <=> L-Histidine + NADH + H+ (R01163, EC 1.1.1.23). Catalysed by histidinol dehydrogenase: hisD.

[Glycolysis, core module involving three-carbon compounds (module M00002, complete in this genome)]
1. Glycerone phosphate <=> D-Glyceraldehyde 3-phosphate. D-Glyceraldehyde 3-phosphate <=> Glycerone phosphate (R01015, EC 5.3.1.1). Catalysed by triosephosphate isomerase (TIM): tpiA (AMETH_4102).
2. D-Glyceraldehyde 3-phosphate <=> 3-Phospho-D-glyceroyl phosphate. D-Glyceraldehyde 3-phosphate + Orthophosphate + NAD+ <=> 3-Phospho-D-glyceroyl phosphate + NADH + H+ (R01061, EC 1.2.1.12). Catalysed by glyceraldehyde 3-phosphate dehydrogenase (phosphorylating): gapA (AMETH_4104).
3. 3-Phospho-D-glyceroyl phosphate <=> 3-Phospho-D-glycerate. ATP + 3-Phospho-D-glycerate <=> ADP + 3-Phospho-D-glyceroyl phosphate (R01512, EC 2.7.2.3). Catalysed by phosphoglycerate kinase: pgk (AMETH_4103).
4. 3-Phospho-D-glycerate <=> 2-Phospho-D-glycerate. 2-Phospho-D-glycerate <=> 3-Phospho-D-glycerate (R01518, EC 5.4.2.11). Catalysed by 2,3-bisphosphoglycerate-dependent phosphoglycerate mutase: gpmA (AMETH_0423).
5. 2-Phospho-D-glycerate <=> Phosphoenolpyruvate. 2-Phospho-D-glycerate <=> Phosphoenolpyruvate + H2O (R00658, EC 4.2.1.11). Catalysed by enolase 1/2/3: eno (AMETH_5941).
6. Phosphoenolpyruvate => Pyruvate. ATP + Pyruvate <=> ADP + Phosphoenolpyruvate (R00200, EC 2.7.1.40). Catalysed by pyruvate kinase: pyk (AMETH_4892).

[Threonine biosynthesis, aspartate => homoserine => threonine (module M00018, complete in this genome)]
1. L-Aspartate => 4-Phospho-L-aspartate. ATP + L-Aspartate <=> ADP + 4-Phospho-L-aspartate (R00480, EC 2.7.2.4). Catalysed by aspartate kinase: lysC (AMETH_6669).
2. 4-Phospho-L-aspartate => L-Aspartate 4-semialdehyde. L-Aspartate 4-semialdehyde + Orthophosphate + NADP+ <=> 4-Phospho-L-aspartate + NADPH + H+ (R02291, EC 1.2.1.11). Catalysed by aspartate-semialdehyde dehydrogenase: asd (AMETH_6668).
3. L-Aspartate 4-semialdehyde => L-Homoserine. L-Homoserine + NAD+ <=> L-Aspartate 4-semialdehyde + NADH + H+ (R01773, EC 1.1.1.3). Catalysed by homoserine dehydrogenase: thrA (AMETH_1338). Alternatively: L-Homoserine + NADP+ <=> L-Aspartate 4-semialdehyde + NADPH + H+ (R01775, EC 1.1.1.3). Catalysed by homoserine dehydrogenase: thrA.
4. L-Homoserine => O-Phospho-L-homoserine. ATP + L-Homoserine <=> ADP + O-Phospho-L-homoserine (R01771, EC 2.7.1.39). Catalysed by homoserine kinase: thrB (AMETH_1340).
5. O-Phospho-L-homoserine => L-Threonine. O-Phospho-L-homoserine + H2O <=> L-Threonine + Orthophosphate (R01466, EC 4.2.3.1). Catalysed by threonine synthase: thrC (AMETH_1339), thrC (AMETH_1790), thrC (AMETH_5518).

[Ornithine biosynthesis, glutamate => ornithine (module M00028, complete in this genome)]
1. L-Glutamate => N-Acetyl-L-glutamate. Acetyl-CoA + L-Glutamate <=> CoA + N-Acetyl-L-glutamate (R00259, EC 2.3.1.1). Catalysed by amino-acid N-acetyltransferase: argA (AMETH_2494); glutamate N-acetyltransferase / amino-acid N-acetyltransferase: argJ (AMETH_2678); N-acetylglutamate synthase: AMETH_0933.
2. N-Acetyl-L-glutamate => N-Acetyl-L-glutamate 5-phosphate. ATP + N-Acetyl-L-glutamate <=> ADP + N-Acetyl-L-glutamate 5-phosphate (R02649, EC 2.7.2.8). Catalysed by acetylglutamate kinase: argB (AMETH_2679).
3. N-Acetyl-L-glutamate 5-phosphate => N-Acetyl-L-glutamate 5-semialdehyde. N-Acetyl-L-glutamate 5-semialdehyde + Orthophosphate + NADP+ <=> N-Acetyl-L-glutamate 5-phosphate + NADPH + H+ (R03443, EC 1.2.1.38). Catalysed by N-acetyl-gamma-glutamyl-phosphate reductase: argC (AMETH_2677).
4. N-Acetyl-L-glutamate 5-semialdehyde => N-Acetylornithine. N-Acetylornithine + 2-Oxoglutarate <=> N-Acetyl-L-glutamate 5-semialdehyde + L-Glutamate (R02283, EC 2.6.1.11). Catalysed by acetylornithine/N-succinyldiaminopimelate aminotransferase: argD (AMETH_2680).
5. N-Acetylornithine => L-Ornithine. N-Acetylornithine + L-Glutamate <=> L-Ornithine + N-Acetyl-L-glutamate (R02282, EC 2.3.1.35). Catalysed by glutamate N-acetyltransferase / amino-acid N-acetyltransferase: argJ.

[Pentose phosphate pathway, non-oxidative phase, fructose-6P => ribose-5P (module M00007, complete in this genome)]
1. D-Fructose 6-phosphate + D-Glyceraldehyde 3-phosphate <=> D-Erythrose 4-phosphate + D-Xylulose 5-phosphate (R01067, EC 2.2.1.1). Catalysed by transketolase: AMETH_2245, tktA2 (AMETH_2246), tktA (AMETH_4092), tkt (AMETH_4518), AMETH_5083, AMETH_5085.
2. D-Erythrose 4-phosphate + D-Fructose 6-phosphate <=> Sedoheptulose 7-phosphate + D-Glyceraldehyde 3-phosphate. Sedoheptulose 7-phosphate + D-Glyceraldehyde 3-phosphate <=> D-Erythrose 4-phosphate + D-Fructose 6-phosphate (R08575, EC 2.2.1.2). Catalysed by transaldolase: talA (AMETH_4093).
3. Sedoheptulose 7-phosphate + D-Glyceraldehyde 3-phosphate <=> D-Ribose 5-phosphate + D-Xylulose 5-phosphate (R01641, EC 2.2.1.1). Catalysed by transketolase: AMETH_2245, tktA2, tktA, tkt, AMETH_5083, AMETH_5085.
4. D-Xylulose 5-phosphate <=> D-Ribulose 5-phosphate. D-Ribulose 5-phosphate <=> D-Xylulose 5-phosphate (R01529, EC 5.1.3.1). Catalysed by ribulose-phosphate 3-epimerase: rpe (AMETH_4130), rpe (AMETH_4520).
5. D-Ribulose 5-phosphate <=> D-Ribose 5-phosphate. D-Ribose 5-phosphate <=> D-Ribulose 5-phosphate (R01056, EC 5.3.1.6). Catalysed by ribose 5-phosphate isomerase B: rpiB (AMETH_1699), AMETH_2243, rpi (AMETH_4529), AMETH_6524.

[Formaldehyde assimilation, ribulose monophosphate pathway (module M00345, complete in this genome)]
1. D-Ribulose 5-phosphate + Formaldehyde <=> D-arabino-Hex-3-ulose 6-phosphate (R05338, EC 4.1.2.43). Catalysed by 3-hexulose-6-phosphate synthase: hps (AMETH_4519), hps (AMETH_4538).
2. D-arabino-Hex-3-ulose 6-phosphate <=> D-Fructose 6-phosphate (R05339, EC 5.3.1.27). Catalysed by 6-phospho-3-hexuloisomerase: hpi (AMETH_4517).
3. D-Fructose 6-phosphate <=> D-Fructose 1,6-bisphosphate. ATP + D-Fructose 6-phosphate <=> ADP + D-Fructose 1,6-bisphosphate (R00756, EC 2.7.1.11). Catalysed by 6-phosphofructokinase 1: pfk (AMETH_4515); ATP-dependent phosphofructokinase / diphosphate-dependent phosphofructokinase: pfk (AMETH_4897).
4. D-Fructose 1,6-bisphosphate <=> D-Glyceraldehyde 3-phosphate. D-Fructose 1,6-bisphosphate <=> Glycerone phosphate + D-Glyceraldehyde 3-phosphate (R01068, EC 4.1.2.13). Catalysed by fructose-bisphosphate aldolase, class I: AMETH_4531; fructose-bisphosphate aldolase, class II: fbaA (AMETH_6121), fbaA (AMETH_6838).

[Serine biosynthesis, glycerate-3P => serine (module M00020, complete in this genome)]
1. 3-Phospho-D-glycerate <=> 3-Phosphonooxypyruvate. 3-Phospho-D-glycerate + NAD+ <=> 3-Phosphonooxypyruvate + NADH + H+ (R01513, EC 1.1.1.95). Catalysed by D-3-phosphoglycerate dehydrogenase / 2-oxoglutarate reductase: serA (AMETH_1510), serA (AMETH_6523).
2. 3-Phosphonooxypyruvate <=> O-Phospho-L-serine. O-Phospho-L-serine + 2-Oxoglutarate <=> 3-Phosphonooxypyruvate + L-Glutamate (R04173, EC 2.6.1.52). Catalysed by phosphoserine aminotransferase: serC (AMETH_6233).
3. O-Phospho-L-serine => L-Serine. O-Phospho-L-serine + H2O <=> L-Serine + Orthophosphate (R00582, EC 3.1.3.3). Catalysed by phosphoserine phosphatase: serB (AMETH_1401), AMETH_4642.

[Citrate cycle, first carbon oxidation, oxaloacetate => 2-oxoglutarate (module M00010, complete in this genome)]
1. Oxaloacetate + Acetyl-CoA => Citrate. Citrate + CoA <=> Acetyl-CoA + H2O + Oxaloacetate (R00351, EC 2.3.3.1). Catalysed by citrate synthase: gltA (AMETH_2152), gltA (AMETH_6208), gltA (AMETH_6228).
2. Citrate => Isocitrate. Citrate <=> cis-Aconitate + H2O (R01325, EC 4.2.1.3). Catalysed by aconitate hydratase: acn (AMETH_3020). Then: Isocitrate <=> cis-Aconitate + H2O (R01900, EC 4.2.1.3). Catalysed by aconitate hydratase: acn. Alternatively: Citrate <=> Isocitrate (R01324, EC 4.2.1.3). Catalysed by aconitate hydratase: acn.
3. Isocitrate => 2-Oxoglutarate. Isocitrate + NADP+ <=> Oxalosuccinate + NADPH + H+ (R01899, EC 1.1.1.42). Catalysed by isocitrate dehydrogenase: icd (AMETH_0794). Then: Oxalosuccinate <=> 2-Oxoglutarate + CO2 (R00268, EC 1.1.1.42). Catalysed by isocitrate dehydrogenase: icd. Alternatively: Isocitrate + NADP+ <=> 2-Oxoglutarate + CO2 + NADPH + H+ (R00267, EC 1.1.1.42). Catalysed by isocitrate dehydrogenase: icd.

[Proline biosynthesis, glutamate => proline (module M00015, complete in this genome)]
1. L-Glutamate => L-Glutamyl 5-phosphate. ATP + L-Glutamate <=> ADP + L-Glutamyl 5-phosphate (R00239, EC 2.7.2.11). Catalysed by glutamate 5-kinase: proB (AMETH_1780).
2. L-Glutamyl 5-phosphate => L-Glutamate 5-semialdehyde. L-Glutamate 5-semialdehyde + Orthophosphate + NADP+ <=> L-Glutamyl 5-phosphate + NADPH + H+ (R03313, EC 1.2.1.41). Catalysed by glutamate-5-semialdehyde dehydrogenase: proA (AMETH_5556).
3. L-Glutamate 5-semialdehyde => (S)-1-Pyrroline-5-carboxylate. L-Glutamate 5-semialdehyde <=> (S)-1-Pyrroline-5-carboxylate + H2O (R03314). Non-enzymatic.
4. (S)-1-Pyrroline-5-carboxylate => L-Proline. L-Proline + NADP+ <=> (S)-1-Pyrroline-5-carboxylate + NADPH + H+ (R01251, EC 1.5.1.2). Catalysed by pyrroline-5-carboxylate reductase: proC (AMETH_0435), AMETH_3617.

[Arginine biosynthesis, ornithine => arginine (module M00844, complete in this genome)]
1. Carbamoyl phosphate + L-Ornithine => L-Citrulline. Carbamoyl phosphate + L-Ornithine <=> Orthophosphate + L-Citrulline (R01398, EC 2.1.3.3). Catalysed by ornithine carbamoyltransferase: argF (AMETH_2681).
2. L-Citrulline + L-Aspartate => N-(L-Arginino)succinate. ATP + L-Citrulline + L-Aspartate <=> AMP + Diphosphate + N-(L-Arginino)succinate (R01954, EC 6.3.4.5). Catalysed by argininosuccinate synthase: argG (AMETH_3790).
3. N-(L-Arginino)succinate => L-Arginine + Fumarate. N-(L-Arginino)succinate <=> Fumarate + L-Arginine (R01086, EC 4.3.2.1). Catalysed by argininosuccinate lyase: argH (AMETH_2683).

[Lysine biosynthesis, succinyl-DAP pathway, aspartate => lysine (module M00016, partly present)]
1. L-Aspartate => 4-Phospho-L-aspartate. Reaction R00480 (lysC), as in step 1 of module M00018.
2. 4-Phospho-L-aspartate => L-Aspartate 4-semialdehyde. Reaction R02291 (asd), as in step 2 of module M00018.
3. L-Aspartate 4-semialdehyde => (2S,4S)-4-Hydroxy-2,3,4,5-tetrahydrodipicolinate. L-Aspartate 4-semialdehyde + Pyruvate <=> (2S,4S)-4-Hydroxy-2,3,4,5-tetrahydrodipicolinate + H2O (R10147, EC 4.3.3.7). Catalysed by 4-hydroxy-tetrahydrodipicolinate synthase: dapA (AMETH_2482), dapA2 (AMETH_3919), dapAch1 (AMETH_5322).
4. (2S,4S)-4-Hydroxy-2,3,4,5-tetrahydrodipicolinate => 2,3,4,5-Tetrahydrodipicolinate. 2,3,4,5-Tetrahydrodipicolinate + NAD+ + H2O <=> (2S,4S)-4-Hydroxy-2,3,4,5-tetrahydrodipicolinate + NADH + H+ (R04198, EC 1.17.1.8). Catalysed by 4-hydroxy-tetrahydrodipicolinate reductase: dapB (AMETH_2466). Alternatively: 2,3,4,5-Tetrahydrodipicolinate + NADP+ + H2O <=> (2S,4S)-4-Hydroxy-2,3,4,5-tetrahydrodipicolinate + NADPH + H+ (R04199, EC 1.17.1.8). Catalysed by 4-hydroxy-tetrahydrodipicolinate reductase: dapB.
5. 2,3,4,5-Tetrahydrodipicolinate => N-Succinyl-2-L-amino-6-oxoheptanedioate. Succinyl-CoA + 2,3,4,5-Tetrahydrodipicolinate + H2O <=> CoA + N-Succinyl-2-L-amino-6-oxoheptanedioate (R04365, EC 2.3.1.117). Catalysed by 2,3,4,5-tetrahydropyridine-2,6-dicarboxylate N-succinyltransferase: dapD (AMETH_0939).
6. N-Succinyl-2-L-amino-6-oxoheptanedioate => N-Succinyl-LL-2,6-diaminoheptanedioate. N-Succinyl-LL-2,6-diaminoheptanedioate + 2-Oxoglutarate <=> N-Succinyl-2-L-amino-6-oxoheptanedioate + L-Glutamate (R04475, EC 2.6.1.17). Catalysed by acetylornithine/N-succinyldiaminopimelate aminotransferase: argD; N-succinyldiaminopimelate aminotransferase: AMETH_0392.
7. N-Succinyl-LL-2,6-diaminoheptanedioate => LL-2,6-Diaminoheptanedioate. N-Succinyl-LL-2,6-diaminoheptanedioate + H2O <=> Succinate + LL-2,6-Diaminoheptanedioate (R02734, EC 3.5.1.18). Catalysed by succinyl-diaminopimelate desuccinylase: dapE (AMETH_0941), dapE (AMETH_4801).
8. LL-2,6-Diaminoheptanedioate => meso-2,6-Diaminoheptanedioate. Reaction R02735. No gene is listed for this step.
9. meso-2,6-Diaminoheptanedioate => L-Lysine. meso-2,6-Diaminoheptanedioate <=> L-Lysine + CO2 (R00451, EC 4.1.1.20). Catalysed by diaminopimelate decarboxylase: lysA (AMETH_1337), lysA (AMETH_2723).

[Methionine biosynthesis, aspartate => homoserine => methionine (module M00017, partly present)]
1. L-Aspartate => 4-Phospho-L-aspartate. Reaction R00480 (lysC), as in step 1 of module M00018.
2. 4-Phospho-L-aspartate => L-Aspartate 4-semialdehyde. Reaction R02291 (asd), as in step 2 of module M00018.
3. L-Aspartate 4-semialdehyde => L-Homoserine. Reaction R01773 (thrA), as in step 3 of module M00018. Alternatively: Reaction R01775 (thrA), as in step 3 of module M00018.
4. L-Homoserine => O-Succinyl-L-homoserine. Succinyl-CoA + L-Homoserine <=> CoA + O-Succinyl-L-homoserine (R01777, EC 2.3.1.46). Catalysed by homoserine O-acetyltransferase/O-succinyltransferase: metX (AMETH_5744).
5. O-Succinyl-L-homoserine => L-Cystathionine. O-Succinyl-L-homoserine + L-Cysteine <=> L-Cystathionine + Succinate (R03260, EC 2.5.1.48). Catalysed by cystathionine gamma-synthase: metB (AMETH_0072), metB (AMETH_5887).
6. From the product of step 3: L-Homoserine => O-Phospho-L-homoserine. Reaction R01771 (thrB), as in step 4 of module M00018.
7. O-Phospho-L-homoserine => L-Cystathionine. Reaction R13363. No gene is listed for this step.
8. L-Cystathionine => L-Homocysteine. Reaction R01286. No gene is listed for this step.
9. L-Homocysteine => L-Methionine. 5-Methyltetrahydrofolate + L-Homocysteine <=> Tetrahydrofolate + L-Methionine (R00946, EC 2.1.1.13). Catalysed by 5-methyltetrahydrofolate--homocysteine methyltransferase: metH (AMETH_2805), metH (AMETH_3562); methionine synthase / methylenetetrahydrofolate reductase (NADH): AMETH_2430.

[Shikimate pathway, phosphoenolpyruvate + erythrose-4P => chorismate (module M00022, partly present)]
1. Phosphoenolpyruvate + D-Erythrose 4-phosphate => 2-Dehydro-3-deoxy-D-arabino-heptonate 7-phosphate. Phosphoenolpyruvate + D-Erythrose 4-phosphate + H2O <=> 2-Dehydro-3-deoxy-D-arabino-heptonate 7-phosphate + Orthophosphate (R01826, EC 2.5.1.54). Catalysed by 3-deoxy-7-phosphoheptulonate synthase: aroF (AMETH_4898), aroG (AMETH_5055).
2. 2-Dehydro-3-deoxy-D-arabino-heptonate 7-phosphate => 3-Dehydroquinate. 2-Dehydro-3-deoxy-D-arabino-heptonate 7-phosphate <=> 3-Dehydroquinate + Orthophosphate (R03083, EC 4.2.3.4). Catalysed by 3-dehydroquinate synthase: aroB (AMETH_4157).
3. 3-Dehydroquinate => 3-Dehydroshikimate. 3-Dehydroquinate <=> 3-Dehydroshikimate + H2O (R03084, EC 4.2.1.10). Catalysed by 3-dehydroquinate dehydratase II: AMETH_4156.
4. 3-Dehydroshikimate => Shikimate. Reaction R02413. No gene is listed for this step.
5. Shikimate => Shikimate 3-phosphate. ATP + Shikimate <=> ADP + Shikimate 3-phosphate (R02412, EC 2.7.1.71). Catalysed by shikimate kinase: aroK (AMETH_4158).
6. Shikimate 3-phosphate => 5-O-(1-Carboxyvinyl)-3-phosphoshikimate. Phosphoenolpyruvate + Shikimate 3-phosphate <=> Orthophosphate + 5-O-(1-Carboxyvinyl)-3-phosphoshikimate (R03460, EC 2.5.1.19). Catalysed by 3-phosphoshikimate 1-carboxyvinyltransferase: aroA (AMETH_2698).
7. 5-O-(1-Carboxyvinyl)-3-phosphoshikimate => Chorismate. 5-O-(1-Carboxyvinyl)-3-phosphoshikimate <=> Chorismate + Orthophosphate (R01714, EC 4.2.3.5). Catalysed by chorismate synthase: aroC (AMETH_4159).

[Tryptophan biosynthesis, chorismate => tryptophan (module M00023, partly present)]
1. Chorismate => Anthranilate. Chorismate + Ammonia <=> Anthranilate + Pyruvate + H2O (R00985, EC 4.1.3.27). Catalysed by anthranilate synthase component I: trpE (AMETH_5074). Alternatively: Chorismate + L-Glutamine <=> Anthranilate + Pyruvate + L-Glutamate (R00986, EC 4.1.3.27). Catalysed by anthranilate synthase component I: trpE.
2. Anthranilate => N-(5-Phospho-D-ribosyl)anthranilate. N-(5-Phospho-D-ribosyl)anthranilate + Diphosphate <=> Anthranilate + 5-Phospho-alpha-D-ribose 1-diphosphate (R01073, EC 2.4.2.18). Catalysed by anthranilate phosphoribosyltransferase: trpD (AMETH_5128).
3. N-(5-Phospho-D-ribosyl)anthranilate <=> 1-(2-Carboxyphenylamino)-1-deoxy-D-ribulose 5-phosphate (R03509, EC 5.3.1.24). Catalysed by phosphoribosylanthranilate isomerase: AMETH_4371; phosphoribosyl isomerase A: hisA.
4. 1-(2-Carboxyphenylamino)-1-deoxy-D-ribulose 5-phosphate => Indoleglycerol phosphate. 1-(2-Carboxyphenylamino)-1-deoxy-D-ribulose 5-phosphate <=> Indoleglycerol phosphate + CO2 + H2O (R03508, EC 4.1.1.48). Catalysed by indole-3-glycerol phosphate synthase: trpC (AMETH_5072).
5. Indoleglycerol phosphate => L-Tryptophan. L-Serine + Indoleglycerol phosphate <=> L-Tryptophan + D-Glyceraldehyde 3-phosphate + H2O (R02722, EC 4.2.1.20). Catalysed by tryptophan synthase alpha chain: trpA (AMETH_5070); tryptophan synthase beta chain: trpB (AMETH_5071); tryptophan synthase beta chain: trpB (AMETH_5421).

[Phenylalanine biosynthesis, chorismate => phenylpyruvate => phenylalanine (module M00024, partly present)]
1. Chorismate <=> Prephenate (R01715, EC 5.4.99.5). Catalysed by chorismate mutase: AMETH_0760.
2. Prephenate => Phenylpyruvate. Prephenate <=> Phenylpyruvate + H2O + CO2 (R01373, EC 4.2.1.51). Catalysed by prephenate dehydratase: pheA (AMETH_0203).
3. Phenylpyruvate => L-Phenylalanine. L-Phenylalanine + 2-Oxoglutarate <=> Phenylpyruvate + L-Glutamate (R00694, EC 2.6.1.1, 2.6.1.9). Catalysed by aspartate aminotransferase: aspC (AMETH_0622), aspC (AMETH_1808); histidinol-phosphate aminotransferase: hisC.

[Tyrosine biosynthesis, chorismate => HPP => tyrosine (module M00025, partly present)]
1. Chorismate => Prephenate. Reaction R01715 (AMETH_0760), as in step 1 of module M00024.
2. Prephenate => 3-(4-Hydroxyphenyl)pyruvate. Prephenate + NAD+ <=> 3-(4-Hydroxyphenyl)pyruvate + CO2 + NADH + H+ (R01728, EC 1.3.1.12). Catalysed by prephenate dehydrogenase: tyrA (AMETH_0345).
3. 3-(4-Hydroxyphenyl)pyruvate => L-Tyrosine. L-Tyrosine + 2-Oxoglutarate <=> 3-(4-Hydroxyphenyl)pyruvate + L-Glutamate (R00734, EC 2.6.1.1, 2.6.1.9). Catalysed by aspartate aminotransferase: aspC; histidinol-phosphate aminotransferase: hisC.

[Isoleucine biosynthesis, pyruvate => 2-oxobutanoate (module M00535, partly present)]
1. Pyruvate => (R)-2-Methylmalate. Reaction R07399. No gene is listed for this step.
2. (R)-2-Methylmalate => 2-Methylmaleate. (R)-2-Methylmalate <=> 2-Methylmaleate + H2O (R03896, EC 4.2.1.35). Catalysed by 3-isopropylmalate/(R)-2-methylmalate dehydratase large subunit: leuC (AMETH_1526), AMETH_4205; 3-isopropylmalate/(R)-2-methylmalate dehydratase small subunit: leuD (AMETH_1527).
3. 2-Methylmaleate => D-erythro-3-Methylmalate. 2-Methylmaleate + H2O <=> D-erythro-3-Methylmalate (R03898, EC 4.2.1.35). Catalysed by 3-isopropylmalate/(R)-2-methylmalate dehydratase large subunit: leuC, AMETH_4205; 3-isopropylmalate/(R)-2-methylmalate dehydratase small subunit: leuD.
4. D-erythro-3-Methylmalate => 2-Oxobutanoate. 2-Oxobutanoate + CO2 + NADH + H+ <=> D-erythro-3-Methylmalate + NAD+ (R00994, EC 1.1.1.85). Catalysed by 3-isopropylmalate dehydrogenase: leuB (AMETH_1512), ttuC (AMETH_2224), leuB (AMETH_2359).

[Further reactions]
* L-Threonine => 2-Oxobutanoate. L-Threonine <=> 2-Oxobutanoate + Ammonia (R00996, EC 4.3.1.19). Catalysed by threonine dehydratase: ilvA (AMETH_0069), ilvA (AMETH_3284), ilvA (AMETH_4390), ilvA (AMETH_5885).
* L-Methionine => S-Adenosyl-L-methionine. Orthophosphate + Diphosphate + S-Adenosyl-L-methionine <=> ATP + L-Methionine + H2O (R00177, EC 2.5.1.6). Catalysed by S-adenosylmethionine synthetase: metK (AMETH_4137).
* S-Adenosyl-L-homocysteine => S-Ribosyl-L-homocysteine. S-Adenosyl-L-homocysteine + H2O <=> S-Ribosyl-L-homocysteine + Adenine (R00194, EC 3.2.2.9). Catalysed by adenosylhomocysteine nucleosidase: AMETH_4600.
* L-Arginine => L-Ornithine + Urea. L-Arginine + H2O <=> L-Ornithine + Urea (R00551, EC 3.5.3.1). Catalysed by arginase: rocF (AMETH_1553).
* L-Arogenate => L-Phenylalanine. L-Arogenate <=> L-Phenylalanine + H2O + CO2 (R00691, EC 4.2.1.51). Catalysed by prephenate dehydratase: pheA.
* O-Acetyl-L-serine + Hydrogen sulfide => L-Cysteine. O-Acetyl-L-serine + Hydrogen sulfide <=> L-Cysteine + Acetate (R00897, EC 2.5.1.47). Catalysed by cysteine synthase: cysK (AMETH_0467).
* L-Serine + L-Homocysteine => L-Cystathionine. L-Serine + L-Homocysteine <=> L-Cystathionine + H2O (R01290, EC 4.2.1.22). Catalysed by cystathionine beta-synthase: cysM2 (AMETH_5891).
* D-Ribose 5-phosphate => 5-Phospho-alpha-D-ribose 1-diphosphate. ATP + D-Ribose 5-phosphate <=> AMP + 5-Phospho-alpha-D-ribose 1-diphosphate (R01049, EC 2.7.6.1). Catalysed by ribose-phosphate pyrophosphokinase: prsA (AMETH_4639), prsA (AMETH_5970).
* L-Aspartate 4-semialdehyde => L-2,4-Diaminobutanoate. L-Glutamate + L-Aspartate 4-semialdehyde <=> 2-Oxoglutarate + L-2,4-Diaminobutanoate (R06977, EC 2.6.1.76). Catalysed by diaminobutyrate-2-oxoglutarate transaminase: ectB (AMETH_6464).
* Pyruvate => Oxaloacetate. ATP + Pyruvate + HCO3- <=> ADP + Orthophosphate + Oxaloacetate (R00344, EC 6.4.1.1). Catalysed by pyruvate carboxylase: pyc (AMETH_1552).
* 3-Methyl-2-oxobutanoic acid => alpha-Isopropylmalate. alpha-Isopropylmalate + CoA <=> Acetyl-CoA + 3-Methyl-2-oxobutanoic acid + H2O (R01213, EC 2.3.3.13). Catalysed by 2-isopropylmalate synthase: leuA (AMETH_1513), leuA (AMETH_6673).
* alpha-Isopropylmalate => (2R,3S)-3-Isopropylmalate. (2R,3S)-3-Isopropylmalate <=> alpha-Isopropylmalate (R10170, EC 4.2.1.33). Catalysed by 3-isopropylmalate/(R)-2-methylmalate dehydratase large subunit: leuC, AMETH_4205; 3-isopropylmalate/(R)-2-methylmalate dehydratase small subunit: leuD.
* (2R,3S)-3-Isopropylmalate => 4-Methyl-2-oxopentanoate. (2R,3S)-3-Isopropylmalate + NAD+ <=> 4-Methyl-2-oxopentanoate + CO2 + NADH + H+ (R10052, EC 1.1.1.85). Catalysed by 3-isopropylmalate dehydrogenase: leuB, ttuC.
* L-Aspartate <=> Oxaloacetate. L-Aspartate + 2-Oxoglutarate <=> Oxaloacetate + L-Glutamate (R00355, EC 2.6.1.1). Catalysed by aspartate aminotransferase: aspC.
* L-Aspartate => L-Asparagine. ATP + L-Aspartate + L-Glutamine + H2O <=> AMP + Diphosphate + L-Asparagine + L-Glutamate (R00578, EC 6.3.5.4). Catalysed by asparagine synthase (glutamine-hydrolysing): asnB (AMETH_0538), asnB (AMETH_1570), asnB (AMETH_5131), AMETH_5469.
* L-Glutamate => L-Glutamine. ATP + L-Glutamate + Ammonia <=> ADP + Orthophosphate + L-Glutamine (R00253, EC 6.3.1.2). Catalysed by glutamine synthetase: glnA2 (AMETH_1098), glnA (AMETH_1122), glnA (AMETH_4475), glnA4 (AMETH_4713), glnA3 (AMETH_4791), glnA31 (AMETH_5216), glnA4 (AMETH_5374).
* L-Glutamine => L-Glutamate. 2 L-Glutamate + NADP+ <=> L-Glutamine + 2-Oxoglutarate + NADPH + H+ (R00114, EC 1.4.1.13). Catalysed by glutamate synthase (NADPH) large chain: gltB (AMETH_5060), gltB (AMETH_5441); glutamate synthase (NADPH) small chain: gltD (AMETH_5059), gltD (AMETH_5442).
* L-Threonine <=> Glycine. L-Threonine <=> Glycine + Acetaldehyde (R00751, EC 4.1.2.48). Catalysed by threonine aldolase: ltaA (AMETH_6864).
* Glycine <=> L-Serine. 5,10-Methylenetetrahydrofolate + Glycine + H2O <=> Tetrahydrofolate + L-Serine (R00945, EC 2.1.2.1). Catalysed by glycine hydroxymethyltransferase: glyA (AMETH_4481), glyA (AMETH_6584).
* L-Serine => Pyruvate. L-Serine <=> Pyruvate + Ammonia (R00220, EC 4.3.1.17, 4.3.1.19). Catalysed by L-serine dehydratase: sdaA (AMETH_4491); threonine dehydratase: ilvA.
* (S)-1-Pyrroline-5-carboxylate => L-Proline. L-Proline + NAD+ <=> (S)-1-Pyrroline-5-carboxylate + NADH + H+ (R01248, EC 1.5.1.2). Catalysed by pyrroline-5-carboxylate reductase: proC, AMETH_3617.
* O-Phospho-L-serine => L-Cysteine. O-Phospho-L-serine + Hydrogen sulfide <=> L-Cysteine + Orthophosphate (R07274, EC 2.5.1.47). Catalysed by cysteine synthase: cysK.
* L-Histidinol => L-Histidine. L-Histidinol + 2 NAD+ + H2O <=> L-Histidine + 2 NADH + 2 H+ (R01158, EC 1.1.1.23). Catalysed by histidinol dehydrogenase: hisD.
* L-Leucine <=> 4-Methyl-2-oxopentanoate. L-Leucine + 2-Oxoglutarate <=> 4-Methyl-2-oxopentanoate + L-Glutamate (R01090, EC 2.6.1.42). Catalysed by branched-chain amino acid aminotransferase: ilvE.

[Modules complete in this genome]
* Valine/isoleucine biosynthesis, pyruvate => valine / 2-oxobutanoate => isoleucine (M00019)
* Serine biosynthesis, glycerate-3P => serine (M00020)
* Histidine biosynthesis, PRPP => histidine (M00026)
* Ornithine biosynthesis, glutamate => ornithine (M00028)
* Ectoine biosynthesis, aspartate => ectoine (M00033)
* Formaldehyde assimilation, ribulose monophosphate pathway (M00345)
* Citrate cycle, first carbon oxidation, oxaloacetate => 2-oxoglutarate (M00010)
* Glycolysis, core module involving three-carbon compounds (M00002)
* PRPP biosynthesis, ribose-5P => PRPP (M00005)
* Pentose phosphate pathway, non-oxidative phase, fructose-6P => ribose-5P (M00007)
* Proline biosynthesis, glutamate => proline (M00015)
* Threonine biosynthesis, aspartate => homoserine => threonine (M00018)
* Isoleucine biosynthesis, threonine => 2-oxobutanoate => isoleucine (M00570)
* Leucine biosynthesis, 2-oxoisovalerate => 2-oxoisocaproate (M00432)
* Arginine biosynthesis, ornithine => arginine (M00844)
